Transport, Inner Membrane in an organism or community that the file does not name (part 2 of 3)
Subsystem of SRR9220106.asm1 (Gibbons-Lab/2021_microbiome_course_data), a genome-scale metabolic model of an organism or community that the file does not name. It holds 414 reactions and 342 genes.
The model file names no subsystems; reactions are grouped by the subsystem or pathway that their identifiers have in BiGG, VMH, KEGG or MetaCyc, so a group may be only a fragment of its pathway.

151. D-glucarate transport via proton symport, reversible (periplasm) (GLCRt2rpp)
   D-Glucarate [periplasm] + H+ [periplasm] => D-Glucarate [cytosol] + H+ [cytosol]
   Genes: k141_234_147 or k141_300_2 or k141_477_33 or k141_493_136

152. D-glucuronate transport via proton symport, reversible (periplasm) (GLCURt2rpp)
   D-Glucuronate [periplasm] + H+ [periplasm] => D-Glucuronate [cytosol] + H+ [cytosol]
   Genes: k141_234_180 or k141_599_59 or (k141_217_84 and k141_234_322)

153. D-glucose transport via ABC system (periplasm) (GLCabcpp), EC 3.6.3.17
   ATP [cytosol] + D-Glucose [periplasm] + H2O [cytosol] => ADP [cytosol] + D-Glucose [cytosol] + H+ [cytosol] + Phosphate [cytosol]
   Genes: (k141_247_70 and k141_247_71) or (k141_590_465 and k141_590_466 and k141_590_467)

154. D-glucose transport in via proton symport (periplasm) (GLCt2pp)
   D-Glucose [periplasm] + H+ [periplasm] => D-Glucose [cytosol] + H+ [cytosol]
   Genes: k141_217_274 or k141_234_337

155. L-glutamine transport via ABC system (periplasm) (GLNabcpp), EC 3.6.3.21
   ATP [cytosol] + L-Glutamine [periplasm] + H2O [cytosol] => ADP [cytosol] + L-Glutamine [cytosol] + H+ [cytosol] + Phosphate [cytosol]
   Genes: (k141_234_1 and k141_590_225) or (k141_590_751 and k141_590_752 and k141_590_753)

156. L-glutamate transport via ABC system (periplasm) (GLUabcpp), EC 3.6.3.21
   ATP [cytosol] + L-Glutamate [periplasm] + H2O [cytosol] => ADP [cytosol] + L-Glutamate [cytosol] + H+ [cytosol] + Phosphate [cytosol]
   Genes: (k141_234_1 and k141_234_2 and k141_234_3 and k141_234_4) or (k141_497_119 and k141_497_120 and k141_497_121 and k141_497_122)

157. 4-aminobutyrate/glutamate antiport (periplasm) (GLUABUTt7pp)
   4-Aminobutanoate [cytosol] + L-Glutamate [periplasm] <=> 4-Aminobutanoate [periplasm] + L-Glutamate [cytosol]
   Genes: k141_91_2

158. 4-aminobutyrate transport in via proton symport (periplasm) (ABUTt2pp)
   4-Aminobutanoate [periplasm] + H+ [periplasm] => 4-Aminobutanoate [cytosol] + H+ [cytosol]
   Genes: k141_477_158

159. L-glutamate transport via proton symport, reversible (periplasm) (GLUt2rpp)
   L-Glutamate [periplasm] + H+ [periplasm] => L-Glutamate [cytosol] + H+ [cytosol]
   Genes: k141_217_223 or k141_234_322

160. Na+/glutamate symport (periplasm) (GLUt4pp)
   L-Glutamate [periplasm] + Sodium [periplasm] => L-Glutamate [cytosol] + Sodium [cytosol]
   Genes: k141_234_322 or k141_493_97

161. Glyceraldehyde facilitated diffusion (periplasm) (GLYALDtpp)
   D-Glyceraldehyde [periplasm] <=> D-Glyceraldehyde [cytosol]
   Genes: k141_599_77

162. Glycine betaine transport via ABC system (periplasm) (GLYBabcpp)
   ATP [cytosol] + Glycine betaine [periplasm] + H2O [cytosol] => ADP [cytosol] + Glycine betaine [cytosol] + H+ [cytosol] + Phosphate [cytosol]
   Genes: (k141_477_143 and k141_477_144) or (k141_590_446 and k141_590_447) or (k141_477_142 and k141_477_143 and k141_477_144) or (k141_590_446 and k141_590_447 and k141_590_448) or (k141_590_446 and k141_590_447 and k141_590_448 and k141_590_449)

163. Glycine betaine transport via proton symport (periplasm) (GLYBt2pp)
   Glycine betaine [periplasm] + H+ [periplasm] => Glycine betaine [cytosol] + H+ [cytosol]
   Genes: k141_217_194 or k141_590_97

164. Betaine transport  sodium symport (GLYBti4pp)
   Glycine betaine [periplasm] + Sodium [periplasm] => Glycine betaine [cytosol] + Sodium [cytosol]
   Genes: k141_590_372

165. Sn-Glycerol 2-phosphate transport via ABC system (periplasm) (GLYC2Pabcpp)
   ATP [cytosol] + Glycerol 2-phosphate [periplasm] + H2O [cytosol] => ADP [cytosol] + Glycerol 2-phosphate [cytosol] + H+ [cytosol] + Phosphate [cytosol]
   Genes: k141_247_68 and k141_247_69 and k141_247_70 and k141_247_71

166. Sn-Glycerol 3-phosphate transport via ABC system (periplasm) (GLYC3Pabcpp), EC 3.6.3.20
   ATP [cytosol] + Glycerol 3-phosphate [periplasm] + H2O [cytosol] => ADP [cytosol] + Glycerol 3-phosphate [cytosol] + H+ [cytosol] + Phosphate [cytosol]
   Genes: k141_247_68 and k141_247_69 and k141_247_70 and k141_247_71

167. Glycerol-3-phosphate : phosphate antiporter (periplasm) (GLYC3Pt6pp)
   Glycerol 3-phosphate [periplasm] + Phosphate [cytosol] => Glycerol 3-phosphate [cytosol] + Phosphate [periplasm]
   Genes: k141_590_555

168. D-glycerate transport via proton symport, reversible (periplasm) (GLYCAt2rpp)
   (R)-Glycerate [periplasm] + H+ [periplasm] => (R)-Glycerate [cytosol] + H+ [cytosol]
   Genes: k141_234_147 or k141_477_33

169. Glycolate transport via proton symport, reversible (periplasm) (GLYCLTt2rpp)
   Glycolate [periplasm] + H+ [periplasm] => Glycolate [cytosol] + H+ [cytosol]
   Genes: k141_234_296 or k141_493_50

170. Glycolate transport via sodium symport (periplasm) (GLYCLTt4pp)
   Glycolate [periplasm] + Sodium [periplasm] => Glycolate [cytosol] + Sodium [cytosol]
   Genes: k141_217_233

171. Glycerol transport via channel (periplasm) (GLYCtpp)
   Glycerol [cytosol] <=> Glycerol [periplasm]
   Genes: k141_599_77 (can also be spontaneous)

172. Guanine transport in via proton symport (periplasm) (GUAt2pp)
   Guanine [periplasm] + H+ [periplasm] => Guanine [cytosol] + H+ [cytosol]
   Genes: k141_234_395 or k141_493_110 or k141_493_158 or k141_493_98

173. Guanine transport via diffusion (periplasm) (GUAtpp)
   Guanine [periplasm] <=> Guanine [cytosol]
   Genes: k141_217_236 or k141_234_398 or k141_493_98

174. H2O transport via diffusion (periplasm) (H2Otpp)
   H2O [periplasm] <=> H2O [cytosol]
   Genes: k141_590_861 (can also be spontaneous)

175. H2s transport (periplasm) (H2St1pp)
   Hydrogen sulfide [cytosol] => Hydrogen sulfide [periplasm]
   Genes: none (spontaneous)

176. Hydrogen transport diffusion (periplasm) (H2tpp)
   Hydrogen [periplasm] <=> Hydrogen [cytosol]
   Genes: (k141_444_29 and k141_590_592) (can also be spontaneous)

177. S 3 Hydroxyacetylthio acid transport diffusion C40   periplasm (HAT40tpp)
   3 Hydroxy 4 acetylthiobutanoic acid [periplasm] <=> 3 Hydroxy 4 acetylthiobutanoic acid [cytosol]

178. 3-hydroxycinnamic acid transport via proton symport, reversible (periplasm) (HCINNMt2rpp)
   3-hydroxycinnamic acid [periplasm] + H+ [periplasm] => 3-hydroxycinnamic acid [cytosol] + H+ [cytosol]
   Genes: k141_441_113

179. Hexanoate transport via proton symport, reversible (periplasm) (HEXt2rpp)
   H+ [periplasm] + Hexanoate (n-C6:0) [periplasm] => H+ [cytosol] + Hexanoate (n-C6:0) [cytosol]
   Genes: k141_590_539

180. L-histidine transport via ABC system (periplasm) (HISabcpp), EC 3.6.3.21
   ATP [cytosol] + H2O [cytosol] + L-Histidine [periplasm] => ADP [cytosol] + H+ [cytosol] + L-Histidine [cytosol] + Phosphate [cytosol]
   Genes: (k141_234_1 and k141_234_2 and k141_234_3 and k141_234_4) or (k141_247_65 and k141_247_66 and k141_247_67 and k141_441_85) or (k141_590_615 and k141_590_616 and k141_590_617 and k141_590_618)

181. L-histidine reversible transport via proton symport (periplasm) (HISt2rpp)
   H+ [periplasm] + L-Histidine [periplasm] => H+ [cytosol] + L-Histidine [cytosol]
   Genes: k141_183_81 or k141_247_46

182. L-homoserineserine efflux via proton symport (HOMt2pp)
   H+ [periplasm] + L-Homoserine [cytosol] => H+ [cytosol] + L-Homoserine [periplasm]
   Genes: k141_180_25 or k141_590_755

183. 3-(3-hydroxyphenyl)propionate transport via proton symport, reversible (periplasm) (HPPPNt2rpp)
   3-(3-hydroxy-phenyl)propionate [periplasm] + H+ [periplasm] => 3-(3-hydroxy-phenyl)propionate [cytosol] + H+ [cytosol]
   Genes: k141_441_113

184. Hypoxanthine transport in via proton symport (periplasm) (HXANt2pp)
   H+ [periplasm] + Hypoxanthine [periplasm] => H+ [cytosol] + Hypoxanthine [cytosol]
   Genes: k141_493_110 or k141_493_158

185. Hypoxanthine transport (periplasm) (HYXNtpp)
   Hypoxanthine [periplasm] <=> Hypoxanthine [cytosol]
   Genes: k141_217_236 or k141_234_398

186. Isocitrate transport in via proton symport (ICITt_kt)
   H+ [periplasm] + Isocitrate [periplasm] => H+ [cytosol] + Isocitrate [cytosol]
   Genes: k141_590_278

187. L-idonate transport via proton symport, reversible (periplasm) (IDONt2rpp), EC 3.6.3
   H+ [periplasm] + L-Idonate [periplasm] => H+ [cytosol] + L-Idonate [cytosol]
   Genes: k141_247_106

188. Indole transport via proton symport, irreversible (periplasm) (INDOLEt2pp)
   H+ [periplasm] + Indole [periplasm] => H+ [cytosol] + Indole [cytosol]
   Genes: k141_441_214 or (k141_234_234 and k141_234_8) or (k141_234_7 and k141_234_8) or (k141_247_5 and k141_441_214) or (k141_234_234 and k141_234_7 and k141_234_8)

189. Indole transport via proton symport, reversible (periplasm) (INDOLEt2rpp)
   H+ [periplasm] + Indole [periplasm] => H+ [cytosol] + Indole [cytosol]
   Genes: k141_234_111

190. Na+/myo-inositol symporter (periplasm) (INOSTt4pp)
   Myo-Inositol [periplasm] + Sodium [periplasm] => Myo-Inositol [cytosol] + Sodium [cytosol]
   Genes: k141_493_125

191. Isethionate transport via ABC system (periplasm) (ISETACabcpp)
   ATP [cytosol] + H2O [cytosol] + Isethionic acid [periplasm] => ADP [cytosol] + H+ [cytosol] + Isethionic acid [cytosol] + Phosphate [cytosol]
   Genes: k141_441_122 or k141_444_65 or (k141_441_122 and k141_441_123) or (k141_444_65 and k141_444_68) or (k141_441_121 and k141_441_122 and k141_441_123) or (k141_444_65 and k141_444_67 and k141_444_68)

192. L-alanyl-D-glutamate transport in via proton symport (periplasm) (LALADGLUtpp)
   L-alanine-D-glutamate [periplasm] + H+ [periplasm] => L-alanine-D-glutamate [cytosol] + H+ [cytosol]
   Genes: k141_217_157 or k141_247_26 or k141_395_73 or k141_527_5

193. L-alanyl-L-glutamate transport in via proton symport (periplasm) (LALALGLUtpp)
   L-alanine-L-glutamate [periplasm] + H+ [periplasm] => L-alanine-L-glutamate [cytosol] + H+ [cytosol]
   Genes: k141_217_157 or k141_247_26 or k141_395_73 or k141_527_5

194. Lipoate transport via proton symport (periplasm) (LIPOt2pp)
   H+ [periplasm] + Lipoate [periplasm] => H+ [cytosol] + Lipoate [cytosol]

195. L-Lyxose transport via proton symport (periplasm) (LYXt2pp)
   H+ [periplasm] + L-Lyxose [periplasm] => H+ [cytosol] + L-Lyxose [cytosol]
   Genes: k141_599_57

196. L-lactate reversible transport via proton symport (periplasm) (L_LACt2rpp)
   H+ [periplasm] + L-Lactate [periplasm] => H+ [cytosol] + L-Lactate [cytosol]
   Genes: k141_234_296 or k141_493_50

197. D-Malate transport via proton symport (2 H) (periplasm) (MALDt2_2pp)
   2 H+ [periplasm] + D-Malate [periplasm] => 2 H+ [cytosol] + D-Malate [cytosol]
   Genes: k141_562_12

198. Maltohexaose transport via ABC system (periplasm) (MALTHXabcpp)
   ATP [cytosol] + H2O [cytosol] + Maltohexaose [periplasm] => ADP [cytosol] + H+ [cytosol] + Maltohexaose [cytosol] + Phosphate [cytosol]
   Genes: k141_217_269 and k141_217_271 and k141_217_272 and k141_217_273

199. Maltopentaose transport via ABC system (periplasm) (MALTPTabcpp)
   ATP [cytosol] + H2O [cytosol] + Maltopentaose [periplasm] => ADP [cytosol] + H+ [cytosol] + Maltopentaose [cytosol] + Phosphate [cytosol]
   Genes: k141_217_269 and k141_217_271 and k141_217_272 and k141_217_273

200. Maltotriose transport via ABC system (periplasm) (MALTTRabcpp), EC 3.6.3
   ATP [cytosol] + H2O [cytosol] + Maltotriose [periplasm] => ADP [cytosol] + H+ [cytosol] + Maltotriose [cytosol] + Phosphate [cytosol]
   Genes: k141_217_269 and k141_217_271 and k141_217_272 and k141_217_273

201. Maltotetraose transport via ABC system (periplasm) (MALTTTRabcpp), EC 3.6.3
   ATP [cytosol] + H2O [cytosol] + Maltotetraose [periplasm] => ADP [cytosol] + H+ [cytosol] + Maltotetraose [cytosol] + Phosphate [cytosol]
   Genes: k141_217_269 and k141_217_271 and k141_217_272 and k141_217_273

202. Maltose transport via ABC system (periplasm) (MALTabcpp), EC 3.6.3.19
   ATP [cytosol] + H2O [cytosol] + Maltose [periplasm] => ADP [cytosol] + H+ [cytosol] + Maltose [cytosol] + Phosphate [cytosol]
   Genes: k141_217_269 and k141_217_271 and k141_217_272 and k141_217_273

203. Malate transport via proton symport (2 H) (periplasm) (MALt2_2pp)
   2 H+ [periplasm] + L-Malate [periplasm] => 2 H+ [cytosol] + L-Malate [cytosol]
   Genes: k141_562_12

204. Malate transport via proton symport (3 H) (periplasm) (MALt2_3pp)
   3 H+ [periplasm] + L-Malate [periplasm] => 3 H+ [cytosol] + L-Malate [cytosol]
   Genes: k141_217_150 or k141_217_181

205. Mannose-6-phosphate transport via phosphate antiport (periplasm) (MAN6Pt6_2pp)
   D-Mannose 6-phosphate [periplasm] + 2 Phosphate [cytosol] => D-Mannose 6-phosphate [cytosol] + 2 Phosphate [periplasm]
   Genes: k141_493_112

206. Methanol reversible transport via diffusion (periplasm) (MEOHtrpp)
   Methanol [periplasm] <=> Methanol [cytosol]
   Genes: none (spontaneous)

207. D-methionine transport via ABC system (periplasm) (METDabcpp)
   ATP [cytosol] + H2O [cytosol] + D-Methionine [periplasm] => ADP [cytosol] + H+ [cytosol] + D-Methionine [cytosol] + Phosphate [cytosol]
   Genes: (k141_597_7 and k141_597_8) or (k141_597_6 and k141_597_7 and k141_597_8)

208. 1-O-methyl-Beta-D-glucuronate transport via proton symport (periplasm) (METGLCURt2pp)
   H+ [periplasm] + 1-O-methyl-Beta-D-glucuronate [periplasm] => H+ [cytosol] + 1-O-methyl-Beta-D-glucuronate [cytosol]
   Genes: k141_395_92

209. L-methionine S-oxide transport via ABC system (periplasm) (METSOX1abcpp)
   ATP [cytosol] + H2O [cytosol] + L-Methionine Sulfoxide [periplasm] => ADP [cytosol] + H+ [cytosol] + L-Methionine Sulfoxide [cytosol] + Phosphate [cytosol]

210. L-methionine R-oxide transport via ABC system (periplasm) (METSOX2abcpp)
   ATP [cytosol] + H2O [cytosol] + L-methionine-R-sulfoxide [periplasm] => ADP [cytosol] + H+ [cytosol] + L-methionine-R-sulfoxide [cytosol] + Phosphate [cytosol]

211. Magnesium transport in via proton symport (periplasm) (MGt2pp)
   H+ [periplasm] + Magnesium [periplasm] => H+ [cytosol] + Magnesium [cytosol]
   Genes: k141_180_35

212. S-methylmethionine permease (periplasm) (MMETt2pp)
   H+ [periplasm] + S-Methyl-L-methionine [periplasm] => H+ [cytosol] + S-Methyl-L-methionine [cytosol]
   Genes: k141_590_473

213. Methanesulfonate transport via ABC system (periplasm) (MSO3abcpp)
   ATP [cytosol] + H2O [cytosol] + Methanesulfonate [periplasm] => ADP [cytosol] + H+ [cytosol] + Methanesulfonate [cytosol] + Phosphate [cytosol]
   Genes: k141_441_122 or k141_444_65 or (k141_441_122 and k141_441_123) or (k141_444_65 and k141_444_68) or (k141_441_121 and k141_441_122 and k141_441_123) or (k141_444_65 and k141_444_67 and k141_444_68)

214. Passive diffusion (M_XYLtpp)
   M-Xylene [periplasm] <=> M-Xylene [cytosol]

215. Nicotinic acid transport via proton symport  periplasm (NACt1pp)
   H+ [periplasm] + Nicotinate [periplasm] => H+ [cytosol] + Nicotinate [cytosol]
   Genes: k141_183_240

216. Ammonia transport out via proton antiport (NH4t3pp)
   H+ [periplasm] + Ammonium [cytosol] => H+ [cytosol] + Ammonium [periplasm]
   Genes: k141_141_26

217. NMN permease (periplasm) (NMNPtpp)
   NMN [periplasm] => NMN [cytosol]
   Genes: k141_590_693

218. Nitrate transport via ABC system (periplasm) (NO3abcpp), EC 3.6.3.26
   ATP [cytosol] + H2O [cytosol] + Nitrate [periplasm] => ADP [cytosol] + H+ [cytosol] + Nitrate [cytosol] + Phosphate [cytosol]
   Genes: (k141_441_122 and k141_441_123) or (k141_441_122 and k141_444_67) or (k141_441_123 and k141_444_68)

219. Nitrate transport in via proton symport (periplasm) (NO3t2pp)
   H+ [periplasm] + Nitrate [periplasm] => H+ [cytosol] + Nitrate [cytosol]
   Genes: k141_91_25

220. Oxaloacetate transport via proton symport 2 H  periplasm (OAAt2_2pp)
   2 H+ [periplasm] + Oxaloacetate [periplasm] => 2 H+ [cytosol] + Oxaloacetate [cytosol]
   Genes: k141_562_12

221. Orotate transport via proton symport (2 H) (periplasm) (OROTt2_2pp)
   2 H+ [periplasm] + Orotate [periplasm] => 2 H+ [cytosol] + Orotate [cytosol]
   Genes: k141_562_12

222. Phosphatidate transport via ABC system (n-C12:0, periplasm) (PA120abcpp)
   ATP [cytosol] + H2O [cytosol] + 1,2-didodecanoyl-sn-glycerol 3-phosphate [cytosol] => ADP [cytosol] + H+ [cytosol] + 1,2-didodecanoyl-sn-glycerol 3-phosphate [periplasm] + Phosphate [cytosol]
   Genes: k141_444_87

223. Phosphatidate transport via ABC system (n-C14:0, periplasm) (PA140abcpp)
   ATP [cytosol] + H2O [cytosol] + 1,2-ditetradecanoyl-sn-glycerol 3-phosphate [cytosol] => ADP [cytosol] + H+ [cytosol] + 1,2-ditetradecanoyl-sn-glycerol 3-phosphate [periplasm] + Phosphate [cytosol]
   Genes: k141_444_87

224. Phosphatidate transport via ABC system (n-C14:1, periplasm) (PA141abcpp)
   ATP [cytosol] + H2O [cytosol] + 1,2-ditetradec-7-enoyl-sn-glycerol 3-phosphate [cytosol] => ADP [cytosol] + H+ [cytosol] + 1,2-ditetradec-7-enoyl-sn-glycerol 3-phosphate [periplasm] + Phosphate [cytosol]
   Genes: k141_444_87

225. Phosphatidate transport via ABC system (n-C16:0, periplasm) (PA160abcpp)
   ATP [cytosol] + H2O [cytosol] + 1,2-dihexadecanoyl-sn-glycerol 3-phosphate [cytosol] => ADP [cytosol] + H+ [cytosol] + 1,2-dihexadecanoyl-sn-glycerol 3-phosphate [periplasm] + Phosphate [cytosol]
   Genes: k141_444_87

226. Phosphatidate transport via ABC system (n-C16:1, periplasm) (PA161abcpp)
   ATP [cytosol] + H2O [cytosol] + 1,2-dihexadec-9-enoyl-sn-glycerol 3-phosphate [cytosol] => ADP [cytosol] + H+ [cytosol] + 1,2-dihexadec-9-enoyl-sn-glycerol 3-phosphate [periplasm] + Phosphate [cytosol]
   Genes: k141_444_87

227. Phosphatidate transport via ABC system (n-C18:0, periplasm) (PA180abcpp)
   ATP [cytosol] + H2O [cytosol] + 1,2-dioctadecanoyl-sn-glycerol 3-phosphate [cytosol] => ADP [cytosol] + H+ [cytosol] + 1,2-dioctadecanoyl-sn-glycerol 3-phosphate [periplasm] + Phosphate [cytosol]
   Genes: k141_444_87

228. Phosphatidate transport via ABC system (n-C18:1, periplasm) (PA181abcpp)
   ATP [cytosol] + H2O [cytosol] + 1,2-dioctadec-11-enoyl-sn-glycerol 3-phosphate [cytosol] => ADP [cytosol] + H+ [cytosol] + 1,2-dioctadec-11-enoyl-sn-glycerol 3-phosphate [periplasm] + Phosphate [cytosol]
   Genes: k141_444_87

229. Phenylacetic acid transport via sodium symport MSF (PACt3)
   Sodium [periplasm] + Phenylacetic acid [periplasm] <=> Sodium [cytosol] + Phenylacetic acid [cytosol]
   Genes: k141_217_233

230. Phosphatidylethanolamine transport via ABC system (n-C12:0, periplasm) (PE120abcpp)
   ATP [cytosol] + H2O [cytosol] + Phosphatidylethanolamine (didodecanoyl, n-C12:0) [cytosol] => ADP [cytosol] + H+ [cytosol] + Phosphatidylethanolamine (didodecanoyl, n-C12:0) [periplasm] + Phosphate [cytosol]
   Genes: k141_444_87

231. Phosphatidylethanolamine transport via ABC system (n-C14:0, periplasm) (PE140abcpp)
   ATP [cytosol] + H2O [cytosol] + Phosphatidylethanolamine (ditetradecanoyl, n-C14:0) [cytosol] => ADP [cytosol] + H+ [cytosol] + Phosphatidylethanolamine (ditetradecanoyl, n-C14:0) [periplasm] + Phosphate [cytosol]
   Genes: k141_444_87

232. Phosphatidylethanolamine transport via ABC system (n-C14:1, periplasm) (PE141abcpp)
   ATP [cytosol] + H2O [cytosol] + Phosphatidylethanolamine (ditetradec-7-enoyl, n-C14:1) [cytosol] => ADP [cytosol] + H+ [cytosol] + Phosphatidylethanolamine (ditetradec-7-enoyl, n-C14:1) [periplasm] + Phosphate [cytosol]
   Genes: k141_444_87

233. Phosphatidylethanolamine transport via ABC system (n-C16:0, periplasm) (PE160abcpp)
   ATP [cytosol] + H2O [cytosol] + Phosphatidylethanolamine (dihexadecanoyl, n-C16:0) [cytosol] => ADP [cytosol] + H+ [cytosol] + Phosphatidylethanolamine (dihexadecanoyl, n-C16:0) [periplasm] + Phosphate [cytosol]
   Genes: k141_444_87

234. Phosphatidylethanolamine transport via ABC system (n-C16:1, periplasm) (PE161abcpp)
   ATP [cytosol] + H2O [cytosol] + Phosphatidylethanolamine (dihexadec-9enoyl, n-C16:1) [cytosol] => ADP [cytosol] + H+ [cytosol] + Phosphatidylethanolamine (dihexadec-9enoyl, n-C16:1) [periplasm] + Phosphate [cytosol]
   Genes: k141_444_87

235. Phosphatidylethanolamine transport via ABC system (n-C18:0, periplasm) (PE180abcpp)
   ATP [cytosol] + H2O [cytosol] + Phosphatidylethanolamine (dioctadecanoyl, n-C18:0) [cytosol] => ADP [cytosol] + H+ [cytosol] + Phosphatidylethanolamine (dioctadecanoyl, n-C18:0) [periplasm] + Phosphate [cytosol]
   Genes: k141_444_87

236. Phosphatidylethanolamine transport via ABC system (n-C18:1, periplasm) (PE181abcpp)
   ATP [cytosol] + H2O [cytosol] + Phosphatidylethanolamine (dioctadec-11-enoyl, n-C18:1) [cytosol] => ADP [cytosol] + H+ [cytosol] + Phosphatidylethanolamine (dioctadec-11-enoyl, n-C18:1) [periplasm] + Phosphate [cytosol]
   Genes: k141_444_87

237. Phosphoenolpyruvate phosphate antiporter periplasm (PEPt6pp)
   Phosphoenolpyruvate [periplasm] + Phosphate [cytosol] => Phosphoenolpyruvate [cytosol] + Phosphate [periplasm]
   Genes: k141_590_555

238. N-Acetyl-D-glucosamine transport via PEP:Pyr PTS  (periplasm) (ACGAptspp)
   N-Acetyl-D-glucosamine [periplasm] + Phosphoenolpyruvate [cytosol] => N-Acetyl-D-glucosamine 6-phosphate [cytosol] + Pyruvate [cytosol]
   Genes: (k141_497_135 and k141_527_51) or (k141_141_95 and k141_527_51 and k141_527_53) or (k141_497_135 and k141_527_51 and k141_527_52) or (k141_141_95 and k141_527_51 and k141_527_52 and k141_527_53)

239. N-acetyl-D-mannosamine transport via PTS  (periplasm) (ACMANAptspp)
   N-Acetyl-D-mannosamine [periplasm] + Phosphoenolpyruvate [cytosol] => N-Acetyl-D-mannosamine 6-phosphate [cytosol] + Pyruvate [cytosol]
   Genes: (k141_527_51 and k141_590_114 and k141_590_115 and k141_590_116) or (k141_527_51 and k141_527_52 and k141_590_114 and k141_590_115 and k141_590_116)

240. N-acetylmuramate transport via PEP:Pyr PTS (periplasm) (ACMUMptspp)
   N-Acetylmuramate [periplasm] + Phosphoenolpyruvate [cytosol] => N-acetylmuramate 6-phosphate [cytosol] + Pyruvate [cytosol]
   Genes: (k141_527_51 and k141_527_52 and k141_527_53) or (k141_527_51 and k141_527_52 and k141_527_53 and k141_527_64)

241. Arbutin transport via PEP:Pyr PTS (periplasm) (ARBTptspp)
   Arbutin [periplasm] + Phosphoenolpyruvate [cytosol] => Arbutin 6-phosphate [cytosol] + Pyruvate [cytosol]
   Genes: (k141_477_111 and k141_527_51 and k141_527_52) or (k141_477_112 and k141_527_51 and k141_527_52) or (k141_493_166 and k141_527_51 and k141_527_52)

242. L-ascorbate transport via PEP:Pyr PTS (periplasm) (ASCBptspp)
   L-Ascorbate [periplasm] + Phosphoenolpyruvate [cytosol] => L-ascorbate-6-phosphate [cytosol] + Pyruvate [cytosol]
   Genes: (k141_217_94 and k141_217_95 and k141_527_51 and k141_527_52) or (k141_217_94 and k141_217_95 and k141_217_96 and k141_527_51 and k141_527_52)

243. Cellobiose transport via PEPPyr PTS (CELBpts)
   Cellobiose [extracellular space] + Phosphoenolpyruvate [cytosol] => 6-Phospho-beta-D-glucosyl-(1,4)-D-glucose [cytosol] + Pyruvate [cytosol]
   Genes: k141_527_52 or (k141_527_52 and k141_590_33) or (k141_477_112 and k141_527_51 and k141_527_52) or (k141_527_52 and k141_590_32 and k141_590_34) or (k141_395_143 and k141_527_52 and k141_590_32 and k141_590_33) or (k141_395_145 and k141_527_52 and k141_590_33 and k141_590_34) or (k141_527_52 and k141_590_32 and k141_590_33 and k141_590_34) or (k141_527_51 and k141_527_52 and k141_590_32 and k141_590_33 and k141_590_34)

244. Chitobiose transport via PEP:Pyr PTS (periplasm) (CHTBSptspp)
   N,N'-diacetylchitobiose [periplasm] + Phosphoenolpyruvate [cytosol] => Diacetylchitobiose-6-phosphate [cytosol] + Pyruvate [cytosol]
   Genes: k141_527_52 or (k141_527_51 and k141_527_52 and k141_590_32 and k141_590_33 and k141_590_34)

245. Fructose transport via PEP:Pyr PTS (f6p generating) (periplasm) (FRUpts2pp)
   D-Fructose [periplasm] + Phosphoenolpyruvate [cytosol] => D-Fructose 6-phosphate [cytosol] + Pyruvate [cytosol]
   Genes: (k141_527_51 and k141_590_114 and k141_590_115 and k141_590_116) or (k141_527_51 and k141_527_52 and k141_590_114 and k141_590_115 and k141_590_116)

246. D-fructose transport via PEP:Pyr PTS (periplasm) (FRUptspp)
   D-Fructose [periplasm] + Phosphoenolpyruvate [cytosol] => D-Fructose 1-phosphate [cytosol] + Pyruvate [cytosol]
   Genes: (k141_527_52 and k141_590_484) or (k141_527_51 and k141_590_484 and k141_590_486) or (k141_527_51 and k141_527_52 and k141_590_484 and k141_590_486)

247. Galactitol transport via PEP:Pyr PTS (periplasm) (GALTptspp)
   Galactitol [periplasm] + Phosphoenolpyruvate [cytosol] => Galactitol 1-phosphate [cytosol] + Pyruvate [cytosol]
   Genes: (k141_527_51 and k141_527_52 and k141_590_410 and k141_590_411) or (k141_527_51 and k141_527_52 and k141_590_409 and k141_590_410 and k141_590_411)

248. D-glucosamine transport via PEP:Pyr PTS (periplasm) (GAMptspp)
   D-Glucosamine [periplasm] + Phosphoenolpyruvate [cytosol] => D-Glucosamine 6-phosphate [cytosol] + Pyruvate [cytosol]
   Genes: (k141_527_51 and k141_590_114 and k141_590_115 and k141_590_116) or (k141_527_51 and k141_527_52 and k141_590_114 and k141_590_115 and k141_590_116)

249. D-glucose transport via PEP:Pyr PTS (periplasm) (GLCptspp)
   D-Glucose [periplasm] + Phosphoenolpyruvate [cytosol] => D-Glucose 6-phosphate [cytosol] + Pyruvate [cytosol]
   Genes: (k141_527_51 and k141_527_53) or (k141_141_95 and k141_527_51 and k141_527_53) or (k141_527_51 and k141_527_52 and k141_527_53) or (k141_141_95 and k141_527_51 and k141_527_52 and k141_527_53) or (k141_395_87 and k141_527_51 and k141_527_52 and k141_527_53) or (k141_527_51 and k141_590_114 and k141_590_115 and k141_590_116) or (k141_527_51 and k141_527_52 and k141_590_114 and k141_590_115 and k141_590_116)

250. Maltose transport via PEP:Pyr PTS (periplasm) (MALTptspp)
   Maltose [periplasm] + Phosphoenolpyruvate [cytosol] => Maltose 6'-phosphate [cytosol] + Pyruvate [cytosol]
   Genes: (k141_527_51 and k141_527_53) or (k141_527_51 and k141_527_52 and k141_527_53) or (k141_395_87 and k141_527_51 and k141_527_52 and k141_527_53)

251. 2-O-alpha-mannosyl-D-glycerate transport via PEP:Pyr PTS (periplasm) (MANGLYCptspp)
   2(alpha-D-Mannosyl)-D-glycerate [periplasm] + Phosphoenolpyruvate [cytosol] => 2(alpha-D-Mannosyl-6-phosphate)-D-glycerate [cytosol] + Pyruvate [cytosol]
   Genes: k141_527_27 and k141_527_51 and k141_527_52

252. D-mannose transport via PEP:Pyr PTS (periplasm) (MANptspp)
   D-Mannose [periplasm] + Phosphoenolpyruvate [cytosol] => D-Mannose 6-phosphate [cytosol] + Pyruvate [cytosol]
   Genes: (k141_527_51 and k141_590_114 and k141_590_115 and k141_590_116) or (k141_527_51 and k141_527_52 and k141_590_114 and k141_590_115 and k141_590_116)

253. Mannitol transport via PEP:Pyr PTS (periplasm) (MNLptspp)
   D-Mannitol [periplasm] + Phosphoenolpyruvate [cytosol] => D-Mannitol 1-phosphate [cytosol] + Pyruvate [cytosol]
   Genes: (k141_493_42 and k141_527_51) or (k141_493_42 and k141_527_51 and k141_527_52) or (k141_234_345 and k141_234_346 and k141_527_51 and k141_527_52) or (k141_477_123 and k141_477_124 and k141_477_125 and k141_527_51 and k141_527_52)

254. D-sorbitol transport via PEP:Pyr PTS (periplasm) (SBTptspp)
   Phosphoenolpyruvate [cytosol] + D-Sorbitol [periplasm] => Pyruvate [cytosol] + D-Sorbitol 6-phosphate [cytosol]
   Genes: k141_477_123 and k141_477_124 and k141_477_125 and k141_527_51 and k141_527_52

255. Sucrose transport via PEP:Pyr  (periplasm) (SUCptspp)
   Phosphoenolpyruvate [cytosol] + Sucrose [periplasm] => Pyruvate [cytosol] + Sucrose 6-phosphate [cytosol]
   Genes: k141_217_44 or (k141_527_51 and k141_527_52 and k141_527_53) or (k141_527_51 and k141_527_52 and k141_527_53 and k141_527_64)

256. D Tagatose transport via PEPPyr PTS periplasm (TAGptspp)
   Phosphoenolpyruvate [cytosol] + D-Tagatose [periplasm] => Pyruvate [cytosol] + D-Tagatose-1-phosphate [cytosol]
   Genes: k141_527_52 and k141_590_484 and k141_590_486

257. Trehalose transport via PEP:Pyr PTS (periplasm) (TREptspp), EC 2.7.1.69
   Phosphoenolpyruvate [cytosol] + Trehalose [periplasm] => Pyruvate [cytosol] + Alpha,alpha'-Trehalose 6-phosphate [cytosol]
   Genes: k141_493_128 or (k141_217_44 and k141_527_51 and k141_527_53) or (k141_527_51 and k141_527_52 and k141_527_53) or (k141_217_44 and k141_527_51 and k141_527_52 and k141_527_53)

258. Phosphatidylglycerol transport via ABC system (n-C12:0, periplasm) (PG120abcpp)
   ATP [cytosol] + H2O [cytosol] + Phosphatidylglycerol (didodecanoyl, n-C12:0) [cytosol] => ADP [cytosol] + H+ [cytosol] + Phosphatidylglycerol (didodecanoyl, n-C12:0) [periplasm] + Phosphate [cytosol]
   Genes: k141_444_87

259. Phosphatidylglycerol transport via ABC system (n-C14:0, periplasm) (PG140abcpp)
   ATP [cytosol] + H2O [cytosol] + Phosphatidylglycerol (ditetradecanoyl, n-C14:0) [cytosol] => ADP [cytosol] + H+ [cytosol] + Phosphatidylglycerol (ditetradecanoyl, n-C14:0) [periplasm] + Phosphate [cytosol]
   Genes: k141_444_87

260. Phosphatidylglycerol transport via ABC system (n-C14:1, periplasm) (PG141abcpp)
   ATP [cytosol] + H2O [cytosol] + Phosphatidylglycerol (ditetradec-7-enoyl, n-C14:1) [cytosol] => ADP [cytosol] + H+ [cytosol] + Phosphatidylglycerol (ditetradec-7-enoyl, n-C14:1) [periplasm] + Phosphate [cytosol]
   Genes: k141_444_87

261. Phosphatidylglycerol transport via ABC system (n-C16:0, periplasm) (PG160abcpp)
   ATP [cytosol] + H2O [cytosol] + Phosphatidylglycerol (dihexadecanoyl, n-C16:0) [cytosol] => ADP [cytosol] + H+ [cytosol] + Phosphatidylglycerol (dihexadecanoyl, n-C16:0) [periplasm] + Phosphate [cytosol]
   Genes: k141_444_87

262. Phosphatidylglycerol transport via ABC system (n-C16:1, periplasm) (PG161abcpp)
   ATP [cytosol] + H2O [cytosol] + Phosphatidylglycerol (dihexadec-9-enoyl, n-C16:1) [cytosol] => ADP [cytosol] + H+ [cytosol] + Phosphatidylglycerol (dihexadec-9-enoyl, n-C16:1) [periplasm] + Phosphate [cytosol]
   Genes: k141_444_87

263. Phosphatidylglycerol transport via ABC system (n-C18:0, periplasm) (PG180abcpp)
   ATP [cytosol] + H2O [cytosol] + Phosphatidylglycerol (dioctadecanoyl, n-C18:0) [cytosol] => ADP [cytosol] + H+ [cytosol] + Phosphatidylglycerol (dioctadecanoyl, n-C18:0) [periplasm] + Phosphate [cytosol]
   Genes: k141_444_87

264. Phosphatidylglycerol transport via ABC system (n-C18:1, periplasm) (PG181abcpp)
   ATP [cytosol] + H2O [cytosol] + Phosphatidylglycerol (dioctadec-11-enoyl, n-C18:1) [cytosol] => ADP [cytosol] + H+ [cytosol] + Phosphatidylglycerol (dioctadec-11-enoyl, n-C18:1) [periplasm] + Phosphate [cytosol]
   Genes: k141_444_87

265. Phosphatidylglycerophosphate transport via ABC system (n-C12:0, periplasm) (PGP120abcpp)
   ATP [cytosol] + H2O [cytosol] + Phosphatidylglycerophosphate (didodecanoyl, n-C12:0) [cytosol] => ADP [cytosol] + H+ [cytosol] + Phosphatidylglycerophosphate (didodecanoyl, n-C12:0) [periplasm] + Phosphate [cytosol]
   Genes: k141_444_87

266. Phosphatidylglycerophosphate transport via ABC system (n-C14:0, periplasm) (PGP140abcpp)
   ATP [cytosol] + H2O [cytosol] + Phosphatidylglycerophosphate (ditetradecanoyl, n-C14:0) [cytosol] => ADP [cytosol] + H+ [cytosol] + Phosphatidylglycerophosphate (ditetradecanoyl, n-C14:0) [periplasm] + Phosphate [cytosol]
   Genes: k141_444_87

267. Phosphatidylglycerophosphate transport via ABC system (n-C14:1, periplasm) (PGP141abcpp)
   ATP [cytosol] + H2O [cytosol] + Phosphatidylglycerophosphate (ditetradec-7-enoyl, n-C14:1) [cytosol] => ADP [cytosol] + H+ [cytosol] + Phosphatidylglycerophosphate (ditetradec-7-enoyl, n-C14:1) [periplasm] + Phosphate [cytosol]
   Genes: k141_444_87

268. Phosphatidylglycerophosphate transport via ABC system (n-C16:0, periplasm) (PGP160abcpp)
   ATP [cytosol] + H2O [cytosol] + Phosphatidylglycerophosphate (dihexadecanoyl, n-C16:0) [cytosol] => ADP [cytosol] + H+ [cytosol] + Phosphatidylglycerophosphate (dihexadecanoyl, n-C16:0) [periplasm] + Phosphate [cytosol]
   Genes: k141_444_87

269. Phosphatidylglycerophosphate transport via ABC system (n-C16:1, periplasm) (PGP161abcpp)
   ATP [cytosol] + H2O [cytosol] + Phosphatidylglycerophosphate (dihexadec-9-enoyl, n-C16:1) [cytosol] => ADP [cytosol] + H+ [cytosol] + Phosphatidylglycerophosphate (dihexadec-9-enoyl, n-C16:1) [periplasm] + Phosphate [cytosol]
   Genes: k141_444_87

270. Phosphatidylglycerophosphate transport via ABC system (n-C18:0, periplasm) (PGP180abcpp)
   ATP [cytosol] + H2O [cytosol] + Phosphatidylglycerophosphate (dioctadecanoyl, n-C18:0) [cytosol] => ADP [cytosol] + H+ [cytosol] + Phosphatidylglycerophosphate (dioctadecanoyl, n-C18:0) [periplasm] + Phosphate [cytosol]
   Genes: k141_444_87